bsubtilis (hollowjellyfish0405/GEM-Analysis-gapseq-AlphaGEM-Zebrafish): propanoate fermentation to 2-methylbutanoate
Organism: an organism or community that the file does not name
25 reactions and 8 genes.

1. Succinyl-CoA:acetyl-CoA C-acyltransferase (rxn00598_c0), EC 2.3.1.9, 2.3.1.16
   CoA + 3-Oxoadipyl-CoA → Acetyl-CoA + Succinyl-CoA  (cytosol)
   Genes: (sp_O32177_O32177 and sp_P45855_P45855) or sp_O07618_O07618

2. acetyl-CoA:propanoyl-CoA 2-C-acetyltransferase (rxn00676_c0), EC 2.3.1.9, 2.3.1.16
   Acetyl-CoA + Propionyl-CoA ⇌ CoA + 2-Methylacetoacetyl-CoA  (cytosol)
   Genes: (sp_O32177_O32177 and sp_P45855_P45855) or sp_O07618_O07618

3. (2S,3S)-3-hydroxy-2-methylbutanoyl-CoA:NAD+ oxidoreductase (rxn02933_c0), EC 1.1.1.178
   NAD + 2-methyl-3-hydroxy-butyryl-CoA ⇌ H+ + NADH + 2-Methylacetoacetyl-CoA  (cytosol)

4. 3-hydroxy-2-methylbutyryl-CoA-dehydrogenase (rxn13419_c0), EC 1.1.1.178
   NAD + 3-Hydroxy-2-methyl-butyryl-CoA ⇌ 2 H+ + NADH + 2-Methylacetoacetyl-CoA  (cytosol)

5. butanoyl-CoA:acetyl-CoA C-butanoyltransferase (rxn00874_c0), EC 2.3.1.9, 2.3.1.16
   Acetyl-CoA + Butyryl-CoA ⇌ CoA + 3-Oxohexanoyl-CoA  (cytosol)
   Genes: (sp_O32177_O32177 and sp_P45855_P45855) or sp_O07618_O07618

6. Octanoyl-CoA:acetyl-CoA C-acyltransferase (rxn02680_c0), EC 2.3.1.9, 2.3.1.16
   Acetyl-CoA + Octanoyl-CoA ⇌ CoA + 3-Oxodecanoyl-CoA  (cytosol)
   Genes: (sp_O32177_O32177 and sp_P45855_P45855) or sp_O07618_O07618

7. myristoyl-CoA:acetylCoA C-myristoyltransferase (rxn02804_c0), EC 2.3.1.9, 2.3.1.16
   Acetyl-CoA + Myristoyl-CoA ⇌ CoA + 3-Oxopalmitoyl-CoA  (cytosol)
   Genes: (sp_O32177_O32177 and sp_P45855_P45855) or sp_O07618_O07618

8. Decanoyl-CoA:acetyl-CoA C-acyltransferase (rxn03243_c0), EC 2.3.1.9, 2.3.1.16
   Acetyl-CoA + Decanoyl-CoA ⇌ CoA + 3-Oxododecanoyl-CoA  (cytosol)
   Genes: (sp_O32177_O32177 and sp_P45855_P45855) or sp_O07618_O07618

9. Hexanoyl-CoA:acetyl-CoA C-acyltransferase (rxn03248_c0), EC 2.3.1.9, 2.3.1.16
   Acetyl-CoA + Hexanoyl-CoA ⇌ CoA + 3-Oxooctanoyl-CoA  (cytosol)
   Genes: (sp_O32177_O32177 and sp_P45855_P45855) or sp_O07618_O07618

10. rxn03796 (rxn03796_c0), EC 2.3.1.9, 2.3.1.16
   CoA + Benzoyl acetyl-CoA ⇌ H+ + Acetyl-CoA + Benzoyl-CoA  (cytosol)
   Genes: (sp_O32177_O32177 and sp_P45855_P45855) or sp_O07618_O07618

11. Acyl-CoA:acetyl-CoA C-acyltransferase (rxn05831_c0), EC 2.3.1.9, 2.3.1.16
   Acetyl-CoA + Acyl-CoA ⇌ CoA + 3-Oxoacyl-CoA  (cytosol)
   Genes: (sp_O32177_O32177 and sp_P45855_P45855) or sp_O07618_O07618

12. Lauroyl-CoA:acetyl-CoA C-acyltransferase (rxn06510_c0), EC 2.3.1.9, 2.3.1.16
   Acetyl-CoA + Lauroyl-CoA ⇌ CoA + 3-Oxotetradecanoyl-CoA  (cytosol)
   Genes: (sp_O32177_O32177 and sp_P45855_P45855) or sp_O07618_O07618

13. rxn07681 (rxn07681_c0), EC 2.3.1.9, 2.3.1.16
   Acetyl-CoA + OPC6-CoA ⇌ CoA + 3-Oxo-OPC8-CoA  (cytosol)
   Genes: (sp_O32177_O32177 and sp_P45855_P45855) or sp_O07618_O07618

14. rxn07685 (rxn07685_c0), EC 2.3.1.9, 2.3.1.16
   Acetyl-CoA + OPC4-CoA ⇌ CoA + 3-Oxo-OPC6-CoA  (cytosol)
   Genes: (sp_O32177_O32177 and sp_P45855_P45855) or sp_O07618_O07618

15. rxn07689 (rxn07689_c0), EC 2.3.1.9, 2.3.1.16
   Acetyl-CoA + (+)-7-Isojasmonic acid CoA ⇌ CoA + 3-Oxo-OPC4-CoA  (cytosol)
   Genes: (sp_O32177_O32177 and sp_P45855_P45855) or sp_O07618_O07618

16. rxn07727 (rxn07727_c0), EC 2.3.1.9, 2.3.1.16
   Acetyl-CoA + (4Z,7Z,10Z,13Z,16Z,19Z)-Docosahexaenoyl-CoA ⇌ CoA + (6Z,9Z,12Z,15Z,18Z,21Z)-3-Oxotetracosahexa-6,9,12,15,18,21-enoyl-CoA  (cytosol)
   Genes: (sp_O32177_O32177 and sp_P45855_P45855) or sp_O07618_O07618

17. rxn07743 (rxn07743_c0), EC 2.3.1.9, 2.3.1.16
   Acetyl-CoA + (4Z,7Z,10Z,13Z,16Z)-Docosapentaenoyl-CoA ⇌ CoA + (6Z,9Z,12Z,15Z,18Z)-3-Oxotetracosapenta-6,9,12,15,18-enoyl-CoA  (cytosol)
   Genes: (sp_O32177_O32177 and sp_P45855_P45855) or sp_O07618_O07618

18. 7-methyl-3-oxo-6-octenoyl-CoA:acetyl-CoA C-acyltransferase (rxn07880_c0), EC 2.3.1.9, 2.3.1.16
   CoA + 7-Methyl-3-oxo-6-octenoyl-CoA ⇌ Acetyl-CoA + 5-Methylhex-4-enoyl-CoA  (cytosol)
   Genes: (sp_O32177_O32177 and sp_P45855_P45855) or sp_O07618_O07618

19. 3-methylcrotonyl-CoA:acetyl-CoA C-acyltransferase (rxn07884_c0), EC 2.3.1.9, 2.3.1.16
   CoA + 5-Methyl-3-oxo-4-hexenoyl-CoA ⇌ H+ + Acetyl-CoA + Dimethylacryloyl-CoA  (cytosol)
   Genes: (sp_O32177_O32177 and sp_P45855_P45855) or sp_O07618_O07618

20. (S)-3-Hydroxybutanoyl-CoA hydro-lyase (rxn02167_c0), EC 4.2.1.55
   (S)-3-Hydroxybutyryl-CoA ⇌ H2O + Crotonyl-CoA  (cytosol)
   Genes: sp_O07533_O07533 or sp_O34893_O34893

21. (3R)-3-Hydroxybutanoyl-CoA hydro-lyase (rxn02168_c0), EC 4.2.1.55
   (R)-3-Hydroxybutanoyl-CoA ⇌ H2O + Crotonyl-CoA  (cytosol)
   Genes: sp_O07533_O07533 or sp_O34893_O34893

22. rxn03874 (rxn03874_c0), EC 4.2.1.55
   H2O + H+ + Crotonyl-CoA ⇌ 3-Hydroxybutanoyl-CoA  (cytosol)
   Genes: sp_O07533_O07533 or sp_O34893_O34893

23. 2-methyl-branched-chain-acyl-CoA:NAD+ 2-oxidoreductase (rxn02267_c0), EC 1.3.8.5, 1.3.1.52
   H+ + NADH + Tiglyl-CoA → NAD + 2-Methylbutyryl-CoA  (cytosol)
   Genes: sp_O34421_O34421 or sp_P45857_P45857 or sp_P45867_P45867

24. acetyl-CoA C-acyltransferase, putative / 3-ketoacyl-CoA thiolase, putative (rxn03288_c0), EC 2.3.1.9, 2.3.1.16
   CoA + 3alpha,7alpha-Dihydroxy-5beta-24-oxocholestanoyl-CoA → Propionyl-CoA + Chenodeoxyglycocholoyl-CoA  (cytosol)
   Genes: (sp_O32177_O32177 and sp_P45855_P45855) or sp_O07618_O07618

25. 3-ketoacyl-CoA thiolase (rxn08767_c0), EC 2.3.1.9, 2.3.1.16
   CoA + 3-Oxostearoyl-CoA → H+ + Acetyl-CoA + Palmitoyl-CoA  (cytosol)
   Genes: (sp_O32177_O32177 and sp_P45855_P45855) or sp_O07618_O07618